blankName (saracardoso/Metabolic_Models): Exchange/demand reactions
Organism: Homo sapiens
1497 reactions.

1. Transport of Myo-Inositol 1-Phosphate, Proton Symport (MAR10389)
   H+ [extracellular] + inositol-1-phosphate [extracellular] => H+ [cytosol] + inositol-1-phosphate [cytosol]
   Evidence: PMID 8145081 Closed in the default model.

Boundary reactions, extracellular, closed by default: benzo[a]pyrene; naphthalene; aflatoxin B1; trichloroethene; bromobenzene; 7,12-dimethylbenz[a]anthracene; 1-nitronaphthalene; 1,1-dichloroethylene; 1,2-dibromoethane; chylomicron; SMCFA-blood-pool; heptylic acid; undecylic acid; NEFA blood pool in; VLDL; HDL; LDL; HDL remnant; LDL remnant; NEFA blood pool out; phospholipids extracellular pool; PNP; dihydroneopterin; heparan sulfate proteoglycan; keratan sulfate I, degradation product 1; hyaluronan biosynthesis, precursor 1; de-Fuc form of PA6; LPL; iodide; chitin-component; selenate; 2-acetyl-1-alkyl-sn-glycero-3-phosphocholine; 1-organyl-2-lyso-sn-glycero-3-phosphocholine; 10-formyl-THF; 10-formyl-THF-glu(5); 10-formyl-THF-glu(6); 10-formyl-THF-glu(7); fatty acid pool; (24R)-24,25-dihydroxycalciol; 4-nitrocatechol; 4-hydroxy-tolbutamide; 4-nitrophenyl-sulfate; 5alpha-dihydrotestosterone-sulfate; pentaglutamyl-folate(THF); hexaglutamyl-folate(DHF); 6beta-hydroxytestosterone; hexaglutamyl-folate(THF); heptaglutamyl-folate(THF); N-acetylglucosamine; acetylcholine; sialyl(2,3)-sialyl(2,6)-galactosylgloboside; 3,8-LD1; disialylgalactosylgloboside; VI3NeuAc-nLc6Cer; 1-alkyl-2-lysoglycerol-3-phosphocholine; alpha-pinene-oxide; (+)-alpha-pinene; bilirubin-monoglucuronoside; CMP; coumarin; deoxyadenosine; deoxyguanosine; digalactosylceramidesulfate; deoxyribose; aflatoxin B1-exo-8,9-epoxide; ebastine; hydroxylated-ebastine; estrone-glucuronide; III3Fuc-nLc6Cer; glycolipid; IV3NeuAc,III3Fuc-nLc4Cer; IV3Neu5Ac,III4Fuc-Lc4Cer; fucfuc132galacglcgal14acglcgalgluside heparan sulfate; fucfucfucgalacglcgal14acglcgalgluside heparan sulfate; lacto-N-fucopentaosyl-III-ceramide; fucosyl-galactosylgloboside; 6-deoxy-L-galactose; gal-glcnac-gal-globoside; galfucgalacglcgal14acglcgalgluside heparan sulfate; galgalgalthcrm heparan sulfate; GD1beta; GP1c; GT1a; guanine; umbelliferone; 6-hydroxypaclitaxel; IDP; maltotriose; 3-mercaptolactate-cysteine-disulfide; nifedipine; hydroxy-nifedipine; hydroxide; (1R,2S)-naphthalene 1,2-oxide; [protein]-L-lysine; perillyl alcohol; (S)-3-sulfolactate; sphingosylphosphorylcholine; starch structure 1; starch structure 2; D-tagatose; paclitaxel; thymine; tolbutamide; trehalose; 3,5,3-triiodothyronine-4-sulfate; testosterone sulfate; tyramine-O-sulfate; 14-hydroxytetradecanoic acid; 16-hydroxyhexadecanoic acid; 19-hydroxytestosterone; maltodecaose; phenylacetylglycine; itaconate; ADP-glucose; ADP-mannose; D-ribulose; hyodeoxycholate; glycodeoxycholate; 4-nitrophenyl-phosphate; 5-L-gamma-glutamyl; agmatine; G00022; G00086; N-acetyl-D-mannosamine; spermine dialdehyde; G00079; G00082; n5m2masn; dem2emgacpail_prot heparan sulfate; glcnac-alpha-1,4-core 2; eumelanin; core 5; core 7; core 8; mem2emgacpail_prot heparan sulfate; 4-hydroxyretinoic acid; m3gacpail_prot heparan sulfate; albumin; Fatty Acid 9-Cis-Retinol; ceramide-1P pool; (4Z,7Z,10Z,13Z,16Z)-DPA; Ley Glycolipid; Leb Glycolipid; glycogenin G4G7; Glycogen, Structure 4 (Glycogenin-1,6-{2[1,4-Glc], [1,4-Glc]}); Glycogen, Structure 5 (Glycogenin-2[1,4-Glc]); (6Z,9Z)-octadecadienoic acid; 1-acylglycerol-3P pool; PE-LD pool; (9Z,12Z,15Z,18Z,21Z)-TPA.

Boundary reactions, extracellular, closed by default: (9Z,12Z,15Z,18Z)-TTA; cholest-5-ene-3beta,7alpha,24(S)-triol; cholest-5-ene-3beta,7alpha,25-triol; cholest-5-ene-3beta,7alpha,27-triol; 4-aminobutanal; 6-[(1S,2R)-1,2-dihydroxy-3-triphosphooxypropyl]-7,8-dihydropterin; glycerone; dTMP; dTTP; isomaltose; 3-keto-beta-D-galactose; lactose-6-phosphate; gamma-glutamyl-beta-cyanoalanine; gamma-glutamyl-3-aminopropiononitrile; GM1; prostaglandin H2; prostaglandin I2; dTDP; L-3-cyanoalanine; antichymotrypsin; antitrypsin; apoA1; fibrinogen; haptoglobin; plasminogen; prothrombin; reverse triiodthyronine; prostaglandin B1; prostaglandin C1; prostaglandin C2; prostaglandin G2; malonyl-CoA; eicosanoyl-CoA; CoA; 3-oxodocosanoyl-CoA; spermine monoaldehyde; spermidine monoaldehyde 2; spermidine dialdehyde; spermidine monoaldehyde 1; maltopentaose; beta-casomorphin; beta-casomorphin (1-6); neocasomorphin; neocasomorphin (1-5); apelin-13; apelin-(1-12); maltoheptaose; maltononaose; kinetensin; kinetensin 1-7; kinetensin 1-8; neuromedin N; neuromedin N(1-4); kinetensin 1-3; kinetensin 4-8; N-acetyl-seryl-aspartyl-lysyl-proline; N-acetyl-seryl-aspartate; lysyl-proline; UDP-galactose; D-galactosyl-N-acylsphingosine; alloxan; alpha-CEHC-glucuronide; 3-carboxy-alpha-chromanol; Malonyl Carnitine; Succinyl Carnitine; Lauroyl Carnitine; Tetradecadienoyl Carnitine; D-alanyl-D-alanine; Beta-Glucans; Beta Glucan-Glycocholate Complex; Beta Glucan-Taurocholic Acid Complex; Beta Glucan-Taurodeoxycholic Acid Complex; Glycyl-Glycine; Gums; Guar Gum-Deoxyxholic Acid Complex; Guar Gum-Glycocholate Complex; Guar Gum-Taurocholic Acid Complex; Leucyl-Glycine; Pectin; Pectin-Deoxycholic Acid Complex; Pectin-Glycocholate Complex; Pectin-Taurocholic Acid Complex; Psyllium; Psillium-Glycocholic Acid Complex; Psyllium-Taurocholic Acid Complex; Psyllium-Taurodeoxycholic Acid Complex; S-Sulfo-L-Cysteine; cysteamine; dephospho-CoA; hypotaurine; phosphopantetheine; pantetheine; 3-ureidopropionate; xanthosine-5-phosphate; nicotinate ribonucleotide; orotidine-5-phosphate; 3-Methyl-Thio-Propionate; 21-hydroxypregnenolone; 2-oxoadipate; 3-ureidoisobutyrate; Acetyl-L-Lysine; Acetyl-Threonine; 2-Hydroxyadipic Acid; 19-Hydroxyandrost-4-Ene-3,17-Dione; biliverdin; lipoxin B4; N-acetyl-L-asparagine; 5,12,20-TriHETE; N-formimino-L-glutamate; homocarnosine; 20-COOH-LTB4; 20-OH-LTB4; inositol-1-phosphate; N-acetyl-L-aspartate; N-(omega)-hydroxyarginine; saccharopine; Cia-5,8, Tetradecadienoic Acid; threonate; 1-Vaccenoyl-Cholesterol, Cholesterol-Ester (18:1, Delta 11); 1-Linoleoyl-Cholesterol, Cholesterol-Ester (18:2, Delta 9, 12); 1-Gamma-Linolenoyl-Cholesterol, Cholesterol-Ester (18:3, Delta 6, 9, 12); Cholesteryl Arachidonate, Cholesterol-Ester (20:4, Delta 5,8,11,14); 1-Timnodnoyl-Cholesterol, Cholesterol-Ester (20:5, Delta 5,8,11,14,17); Cholesteryl Docosahexanoate, Cholesterol-Ester (22:6, Delta 4,7,10,13,16,19); Acetyl Isoleucine (Chemspider Id: 9964364); N-Acetylleucine; Acetylhomoserine; Phenylacetylglycine_phacgly; Glycerol 2-Phosphate; L-cysteate; OAA; Phenyllactate; (9E)-tetradecenoic acid; P-Cresol; P-Cresol Sulfate; Alanyl-Arginyl-Cysteine; Alanyl-Arginyl-Glycine; Alanyl-Asparaginyl-Leucine; Alanyl-Glycyl-Lysine; Alanyl-Histidyl-Alanine; Alanyl-Lysine-Threonine; Arginyl-Alanyl-Alanine; Arginyl-Alanine-Phenylalanine; Arginyl-Alanyl-Threonine; Arginyl-Arginine; Arginyl-Arginyl-Lysine; Arginyl-Arginyl-Metheonine; Arginyl-Cystinyl-Glycine; Arginyl-Cystinyl-Serine; Arginyl-Glutamyl-Glutamate.

Boundary reactions, extracellular, closed by default: Arginyl-Glutamyl-Proline; Arginyl-Glycyl-Glycine; Arginyl-Histidyl-Threonine; Arginyl-Leucyl-Phenylalanine; Arginyl-Lysyl-Aspartate; Arginyl-Phenylalanine-Arginine; Arginyl-Prolyl-Methionine; Arginyl-Prolyl-Threonine; Arginyl-Seryl-Serine; Argtyrval; Arginyl-Valyl-Cysteine; Arginyl-Valyl-Tryptophan; Asparaginyl-Asparaginyl-Arginine; Asparaginyl-Cysteinyl-Cysteine; Asparaginyl-Methionyl-Proline; Asparaginyl-Phenylalanyl-Aspartate; Asparaginyl-Phenylalanyl-Cysteine; Asparaginyl-Tyrosyl-Glycine; Asparaginyl-Tyrosyl-Phenylalanine; Asparaginyl-Tyrosyl-Threonine; Asparaginyl-Alanyl-Arginine; Aspartyl-Asparaginyl-Glutamate; Aspartyl-Glutamate; Aspartyl-Glutamyl-Proline; Aspartyl-Glutamyl-Tryptophan; Aspartyl-Histidyl-Cysteine; Aspartyl-Histidyl-Proline; Aspartyl-Lysyl-Glutamate; Aspartyl-Lysyl-Histidine; Aspartyl-Methionyl-Aspartate; Aspartyl-Prolyl-Lysine; Aspartyl-Valyl-Asparagine; Cystyl-Asparaginyl-Methionine; Cystyl-Aspartyl-Phenylalanine; Cystyl-Cysteine; Cystyl-Glutaminyl-Methionine; Cystyl-Glutamyl-Histidine; Cystyl-Glutamyl-Tryptophan; Cystyl-Leucyl-Threonine; Cystyl-Seryl-Methionine; Cystyl-Tyrosyl-Asparagine; Glutaminyl-Asparaginyl-Glutamine; Glutaminyl-Histidyl-Histidine; Glutaminyl-Histidyl-Lysine; Glutaminyl-Lysyl-Lysine; Glutaminyl-Lysyl-Tryptophan; Glutaminyl-Prolyl-Glutamate; Glutaminyl-Tryptophanyl-Glutamate; Glutaminyl-Tyrosyl-Leucine; Glutaminyl-Arginyl-Leucine; Glutaminyl-Asparaginyl-Leucine; Glutamyl-Glutamate; Glutamyl-Isoleucyl-Lysine; Glutamyl-Leucine; Glutamyl-Methionine; Glutamyl-Methioninyl-Histidine; Glutamyl-Threonine; Glutamyl-Threonyl-Lysine; Glutamyl-Tryptophanyl-Alanine; Glycyl-Histidyl-Asparagine; Glycyl-Histidyl-Lysine; Glycyl-Lysyl-Cysteine; Glycyl-Lysyl-Phenylalanine; Glycyl-Tyrosyl-Lysine; Glycyl-Valyl-Histidine; Histidyl-Arginyl-Cysteine; Histidyl-Arginyl-Serine; Histidyl-Aspartate; Histidyl-Cystyl-Cysteine; Histidyl-Glutaminyl-Alanine; Histidyl-Glutamate; Histidyl-Glutamyl-Glutamine; Histidyl-Lysyl-Lysine; Histidyl-Histidyl-Lysine; Histidyl-Lysyl-Alanine; Histidyl-Lysyl-Glutamate; Histidyl-Lysyl-Isoleucine; Histidyl-Lysyl-Threonine; Histidyl-Lysyl-Valine; Histidyl-Methionine; Histidyl-Methionyl-Glutamine; Histidyl-Phenylalanyl-Arginine; Histidyl-Prolyl-Lysine; Histidyl-Tryptophanyl-Histidine; Isoleucyl-Arginyl-Isoleucine; Isoleucyl-Asparaginyl-Histidine; Isolecyl-Aspartate; Isolecyl-Glutaminyl-Glutamate; Isolecyl-Glycyl-Arginine; Isolecyl-Prolyl-Lysine; Isolecyl-Seryl-Arginine; Isolecyl-Tryptophanyl-Tyrosine; Leucyl-Alanyl-Arginine; Leucyl-Asparaginyl-Aspartate; Leucyl-Aspartyl-Lysine; Leucyl-Leucyl-Tryptophan; Leucyl-Proline; Leucyl-Prolyl-Arginine; Leucyl-Seryl-Tryptophan; Leucyl-Tryptophan; Leucyl-Tryptophanyl-Arginine; Leucyl-Tyrosyl-Tyrosine; Leucyl-Valine; Lysyl-Arginyl-Leucine; Lysyl-Cysteinyl-Histidine; Lysyl-Glutaminyl-Phenylalanine; Lysyl-Glutamyl-Glutamate; Lysyl-Lysyl-Lysine; Lysyl-Phenylalanyl-Isoleucine; Lysyl-Tryptophanyl-Arginine; Lysyl-Tyrosyl-Isoleucine; Lysyl-Valyl-Phenylalanine; Lysyl-Valyl-Tryptophan; Methionyl-Arginyl-Leucine; Methionyl-Asparaginyl-Tyrosine; Methionyl-Glutaminyl-Tyrosine; Methionyl-Glycyl-Arginine; Methionyl-Histidyl-Lysine; Methionyl-Methionyl-Isoleucine; Methionyl-Phenylalanyl-Arginine; Methionyl-Tryptophanyl-Phenylalanine; Phenylalanyl-Asparaginyl-Methionine; Phenylalanyl-Aspartate; Phenylalanyl-Glutaminyl-Phenylalanine; Phenylalanyl-Leucine; Phenylalanyl-Leucyl-Aspartate; Phenylalanyl-Leucyl-Histidine; Phenylalanyl-Lysyl-Alanine; Phenylalanyl-Lysyl-Proline; Phenylalanyl-Phenylalanine; Phenylalanyl-Phenylalaninyl-Asparagine; Phenylalanyl-Phenylalaninyl-Threonine; Phenylalanyl-Prolyl-Arginine; Phenylalanyl-Seryl-Tryptophan; Phenylalanyl-Threonyl-Lysine; Phenylalanyl-Tryptophanyl-Leucine; Phenylalanyl-Tyrosine; Phenylalanyl-Tyrosinyl-Glutamine; Phenylalanyl-Tyrosinyl-Lysine; Prolyl-Arginyl-Aspartate; Prolyl-Arginyl-Cysteine; Prolyl-Asparaginyl-Cysteine; Prolyl-Cysteine; Prolyl-Glutaminyl-Proline; Prolyl-Glutamatsyl-Lysine; Prolyl-Histidine; Prolyl-Histidyl-Tyrosine; Prolyl-Leucyl-Arginine; Prolyl-Lysyl-Proline; Prolyl-Phenylalanine.

Boundary reactions, extracellular, closed by default: Prolyl-Prolyl-Arginine; Prolyl-Prolyl-Proline; Prolyl-Tryptophanyl-Lysine; Prolyl-Tryptophanyl-Threonine; Prolyl-Valyl-Glutamine; Seryl-Arginyl-Alanine; Seryl-Arginyl-Tryptophan; Seryl-Cysteinyl-Arginine; Seryl-Glycyl-Glutamate; Seryl-Lysyl-Histidine; Seryl-Phenylalanyl-Lysine; Seryl-Tryptophanyl-Histidine; Threonyl-Arginyl-Tyrosine; Threonyl-Asparaginyl-Tyrosine; Threonyl-Glutaminyl-Glutamate; Threonyl-Glutaminyl-Tyrosine; Threonyl-Histidinyl-Histidine; Threonyl-Isoleucyl-Arginine; Threonyl-Methionyl-Arginine; Threonyl-Phenylalanyl-Arginine; Threonyl-Seryl-Arginine; Threonyl-Threonyl-Arginine; Threonyl-Tyrosyl-Methionine; Tryptophanyl-Alanyl-Proline; Tryptophanyl-Arginyl-Alanine; Tryptophanyl-Aspartyl-Aspartate; Tryptophanyl-Glutaminyl-Glutamine; Tryptophanyl-Glutamyl-Glycine; Tryptophanyl-Glutamyl-Leucine; Tryptophanyl-Glutamyl-Proline; Tryptophanyl-Glutamyl-Tyrosine; Tryptophanyl-Glycyl-Leucine; Tryptophanyl-Glycyl-Phenylalanine; Tryptophanyl-Glycyl-Valine; Tryptophanyl-Histidyl-Methionine; Tryptophanyl-Isoleucyl-Lysine; Tryptophanyl-Isoleucyl-Tryptophan; Tryptophanyl-Leucyl-Valine; Tryptophanyl-Lysine; Tryptophanyl-Methionyl-Arginine; Tryptophanyl-Methionyl-Valine; Tryptophanyl-Phenylalanine; Tryptophanyl-Prolyl-Glycine; Tryptophanyl-Prolyl-Leucine; Tryptophanyl-Prolyl-Valine; Tryptophanyl-Seryl-Tyrosine; Tryptophanyl-Threonyl-Glutamate; Tryptophanyl-Threonyl-Isoleucine; Tryptophanyl-Threonyl-Tyrosine; Tryptophanyl-Tyrosyl-Glutamine; Tryptophanyl-Tyrosyl-Tyrosine; Tryptophanyl-Valyl-Aspartate; Tyrosyl-Alanine; Tyrosyl-Alaninyl-Phenylalanine; Tyrosyl-Arginyl-Glutamate; Tyrosyl-Arginyl-Serine; Tyrosyl-Aspartyl-Arginine; Tyrosyl-Cysteinyl-Glycine; Tyrosyl-Cysteinyl-Threonine; Tyrosyl-Glutamate; Tyrosyl-Leucyl-Arginine; Tyrosyl-Phenylalanyl-Tyrosine; Tyrosyl-Threonine; Tyrosyl-Tryptophanyl-Phenylalanine; Tyrosyl-Tyrosine; Tyrosyl-Valyl-Methionine; Valyl-Arginyl-Glycine; Valyl-Histidyl-Asparagine; Valyl-Leucyl-Phenylalanine; Valyl-Lysyl-Tyrosine; Valyl-Phenylalanyl-Arginine; Valyl-Prolyl-Tryptophan; Valyl-Seryl-Arginine; Valyl-Tryptophanyl-Phenylalanine; Valyl-Tryptophanyl-Valine; Valyl-Valine; Tryptophanyl-Glycyl-Aspartate; Hexanoate (N-C6:0); core 4; glcnac-alpha-1,4-core 1; cis-aconitate; O-methylhippurate; glycogenin G4G4; 5beta-cholestane-3alpha,7alpha,26-triol; 7alpha-hydroxycholest-4-en-3-one; 7alpha,12alpha-dihydroxycholest-4-en-3-one; Glycyl-Phenylalanine; D-glucarate; maltohexaose; 2-methylbutyrylglycine; 3-methylcrotonoylglycine; N-Acetyl-Tyrosine; Vanil-Lactate; N-Acetylvanilalanine; 2-Hydroxy-3-Methyl-Valerate; 2-Methyl-3-Hydroxy-Butyrate; 3-Methyl-Glutaconate; 3-Methyl-Glutarate; Propionyl-Glycine; Mevalonate-Lactone; Tiglyl Glycine; Glutaconate; 3-Hydroxyisovaleric Acid; 3-Hydroxy-Adipate; 3-Hydroxy-Sebacic Acid; 3-Hydoxy-Suberic Acid; 5-Hydroxyhexanoic Acid; 7-Hydroxy-Octanoate; Ethylmalonic Acid; Hexanoyl-Glycine; Methyl-Succinate; Suberyl-Glycine; 7Z,10Z-Hexadecadienoic Acid; (Z,Z,Z)-7,10,13-Hexadecatrienoic Acid; Trans-Delta-2-Heptadecanoic Acid; Trans,Cis,Cis-2,11,14-Eicosatrienoic Acid; 5,8,11,14,17-Eicosapentenoic Acid; isobutyrylglycine; succinate semialdehyde; 16alpha-hydroxydehydroepiandrosterone; 2-hydroxyestradiol-17beta; 2-methoxyestrone; cholesterol-ester-palm; 15-deoxy-prostaglandin J2; tryptamine; N-methylsalsolinol; S-adenosylmethioninamine; apoB100; apoC2; apoC3; apoE; 4-S-Glutathionyl-5,6-Dihydroxyindoline; 5-S-Cysteinyldopamine; 6,7-dihydroxy-1,2,3,4-tetrahydroisoquinoline; 1,2-dehydrosalsolinol; CMP-N-acetylneuraminate; GD2; GD1a; 5-S-Cysteinylglycine Dopa; 5-S-cysteinyldopa; Galactosyl Glucosyl Ceramide; Ganglioside Gm1; GM1b; GD1b; GT1b; 3-Dehydrochenodeoxychollyc acid; 7oxo-3alpha-hydroxy-5beta-cholan-24-oic acid; 3-Dehydrocholic acid; 3oxo-7alpha,12alpha-Dihydroxy-5beta-cholan-24-oic acid; 3-dehydro-Deoxycholate; 3-dehydro-Lithocholate; Cholic acid-24glucuronide, CA-24G.

Boundary reactions, extracellular, closed by default: Cholic acid 3-sulfate; Chenodeoxycholic acid-24glucuronide, CDCA-24G; Chenodeoxycholic acid-3glucuronide, CDCA-3G; Deoxycholic acid-24glucuronide, CDA-24G; Deoxycholic acid-3glucuronide, CDA-3G; Deoxycholic acid 3-sulfate; Glycocholic acid 3-sulfate; Glycochenodeoxycholic acid 3-sulfate; Glycodeoxycholic acid 3-sulfate; Glycoursodeoxycholic acid 3-sulfate; Hyocholic acid-24glucuronide, HCA-24G; Hyocholic acid-6glucuronide, HCA-6G; Hyodeoxycholic acid-24glucuronide, HDCA-24G; Hyodeoxycholic acid-6glucuronide, HDCA-6G; Hyocholic acid; gamma-Muricholate; Lithocholic acid-24glucuronide, CDCA-24G; Lithocholic acid-3glucuronide, CDCA-3G; Lithocholic acid 3-sulfate; Taurocholic acid 3-sulfate; Taurochenodeoxycholic acid 3-sulfate; Taurodeoxycholic acid 3-sulfate; Taurohyocholic acid; N-(3alpha,6alpha,7alpha-Trihydroxy-5beta-cholan-24-oyl)taurine; Tauroursodeoxycholic acid 3-sulfate; 12-HT or M-VI, 12-hydroxy tacrolimus; 13,31-O-Didesmethyl-tacrolimus; 13-O-desmethyl tacrolimus, 13-DMT or M-I; 1,4-Dihydroxy-midazolam; 13,15-O-didesmethyl tacrolimus; 15,31-O-Didesmethyl-tacrolimus; 15-DMT or M-III, 15-O-desmethyl tacrolimus; 1-hydroxy S-ibuprofen; 1-hydroxy S-ibuprofen-glucuronide; 1'-OH-midazolam-glucuronide; 1'-OH-midazolam; 2-hydroxy-atorvastatin-acid / ortho-hydroxy-atorvastatin acid; 2-hydroxy-atorvastatin-acyl-glucuronide; 2-hydroxy-atorvastatin-lactone / ortho-hydroxy-atorvastatin lactone; 2-hydroxy-atorvastatin-lactone-glucuronide; 2-hydroxy-R-ibuprofen; 2-hydroxy-S-ibuprofen; 2-hydroxy S-ibuprofen-glucuronide; 31-DMT or M-II, 31-O-desmethyl tacrolimus; 3'-alpha,5'beta-dihydroxy-pravastatin / 3'-alpha5'beta6'beta-trihydroxy pravastatin; 3',5'-dihydrodiol-simvastatin-lactone form; 3-hydroxy R-ibuprofen; 3-hydroxy S-ibuprofen; 3-hydroxy S-ibuprofen-glucuronide; 3''-hydroxy-lovastatin acid form; 3'-hydroxy-simvastatin-acid form; 3-alpha-iso-pravastatin; 3-hydroxy-acetaminophen; 4-beta-OH-gliclazide; 4-hydroxy-atorvastatin-acid / para-hydroxy-atorvastatin acid; 4-hydroxy-atorvastatin-lactone / para-hydroxy-atorvastatin lactone; 4-OH-midazolam-glucuronide; 4-OH-midazolam; 3-keto-5,6,-dihydroxy-pravastatin; 5,6-epoxy-3-alpha-iso-pravastatin; 5-hydroxy-fluvastatin; 5-hydroxy-fluvastatin-glucuronide; 6-alpha-OH-gliclazide; 6-beta-OH-gliclazide; 6-beta-OH-gliclazide-glucuronide; 6'-beta-carboxy-simvastatin-acid form; 6-epipravastatin; 6'-beta-hydroxy-lovastatin lactone form; 6'-beta-hydroxy-methyl-simvastatin-acid form; 6'-beta-hydroxy simvastatin acid; 6'-exomethylene-lovastatin-acid form; 6'-exomethylene-lovastatin lactone form; 6-hydroxy-fluvastatin; 6-hydroxy-fluvastatin-glucuronide; 7-alpha-OH-gliclazide; 7-beta-OH-gliclazide; 7-beta-OH-gliclazide-glucuronide; 7-hydroxy-3-alpha-iso-pravastatin; acetaminophen/paracetamol; Acetaminophen glucuronide; acetaminophen-glutathione-conjugate; AM19 (cyclosporine); AM1A4N (cyclosporine); AM1Ac (cyclosporine); AM1A (cyclosporine); AM1AL (cyclosporine); AM1c4N9 (cyclosporine); AM1c9 (cyclosporine); AM1c (cyclosporine); AM1c-glucuronide (cyclosporine); AM1 (cyclosporine); AM4N9 (cyclosporine); AM4N (cyclosporine); AM9 (cyclosporine); atorvastatin-acid; atorvastatin-lactone; R-carboxy ibuprofen; S-carboxy ibuprofen; S-carboxy ibuprofen glucuronide; carboxy-gliclazide; cerivastatin; cerivastatin-M1; cerivastatin-M23; cerivastatin-M24; cyclosporine; cyclosporine-sulphate; cysteine-conjugate-acetaminophen; deoxy-fluvastatin-dinor; N-desisopropyl-fluvastatin; dehydro-gliclazide; 31-O-Desmethyl,19-Hydroxy,37, 39-Epoxy-tacrolimus; fluvastatin; des-isopropyl-dihydro-fluvastatin-tetranor; des-isopropyl-dihydro-fluvastatin-tetranor-glucuronide; glucuronide-conjugate of 3-methoxy-acetaminophen; Gliclazide; glucuronide-thiomethyl-acetaminophen conjugate; ibuprofen-R; ibuprofen-S; ibuprofen acyl glucuronide; 3'-hydroxy-iso-delta-4',5'-hydroxy acid form of lovastatin; Losartan-E3174/ losartan-M6; Losartan; Losartan-N1-glucuronide; Losartan-M1; Losartan-M2; Losartan-M4 (glucuronide derivative); Losartan-M5; Losartan-N2-glucuronide / Losartan-M7; lovastatin lactone form; Midazolam; Midazolam-glucuronide; acetaminophen-mercapturate-conjugate/N-acetyl-cysteine-acetaminophen; Methyl-hydroxy-gliclazide; N-desmethyl-rosuvastatin; acid metabolite of nifedipine; lactone form of nifedipine; Nitropyridine metabolite of nifedipine; hydroxy metabolite of nifedipine; oxypurinol-1-riboside; oxypurinol-7-riboside; des-isoproylpropionic-acid-fluvastatin; pitavastatin; pitavastatin-lactone; pitavastatin-M3; pravastatin glucuronide; rosuvastatin; rosuvastatin-5S-lactone; sulphate-conjugate-3-methoxy-acetaminophen; simvastatin lactone form; simvastatin dihydroxy acid form; sulphate-conjugate of thiomethyl-acetaminophen.

Boundary reactions, extracellular, closed by default: sulphate-conjugate-acetaminophen; Tacrolimus; taurine conjugate of S-ibuprofen; threo-isomer of fluvastain; trans-lactone-fluvastatin; Torasemide; Torasemide-M1; Torasemide-M3; Torasemide-M5; triol metabolite of pravastatin; thiomethyl-sulphoxide-acetaminophen-glucuronide; thiomethyl-sulphoxide-acetaminophen-sulphate; 1-alpha,25-dihydroxyvitamin D2; 1,2-diacylglycerol-chylomicron pool; fatty acid-chylomicron pool; 1-acylglycerol-chylomicron pool; 1,2-diacylglycerol-VLDL pool; fatty acid-VLDL pool; 1-acylglycerol-VLDL pool; fatty acid-uptake pool; (13Z)-octadecenoic acid; (13Z,16Z)-docosadienoic acid; (7Z)-octadecenoic acid; (7Z)-tetradecenoic acid; 10,13,16,19-docosatetraenoic acid; 10,13,16-docosatriynoic acid; 12,15,18,21-tetracosatetraenoic acid; 7-palmitoleic acid; 8,11-eicosadienoic acid; 9-heptadecylenic acid; tridecylic acid; bile-PC pool; carbonate; 20-hydroxy-arachidonate; xenobiotics; 1,2-diacylglycerol-LD-PC pool; N-formyl-L-glutamate; dehydrocholic acid; omega-muricholic acid; taurohyocholic acid; glycohyocholic acid; glycohyodeoxycholic acid; glycodehydrocholic acid; hyocholic acid; tauro-omega-muricholic acid; taurodehydrocholic acid; tauro-hyodeoxycholic acid.

Boundary reactions, extracellular, both ways: 4-(n-nitrosomethylamino)-1-(3-pyridyl)-1-butanone; TAG-extraction; propanoate; butyrate; valeric acid; hexanoic acid; octanoic acid; nonanoic acid; decanoic acid; glucose; linoleate; linolenate; phytanic acid; histidine; isoleucine; leucine; lysine; methionine; phenylalanine; threonine; tryptophan; valine; H2O; O2; chylomicron remnant; VLDL remnant; CO2; alanine; asparagine; glutamine; tyrosine; cysteine; arginine; glycine; proline; serine; aspartate; glutamate; Pi; NH3; sulfate; urate; Fe2+; HCO3-; H+; choline; ethanolamine; glycerol; acetate; ornithine; sulfite; methylimidazoleacetic acid; 4-aminobutyrate; dopamine; noradrenaline; 5-hydroxy-L-tryptophan; adrenaline; Fe3+; D-aspartate; D-alanine; ethanol; 5-formyl-THF; lactose; H2S; 1-methylnicotinamide; thiamin-P; thiamin-PPP; heme; biotin; biocytin; keratan sulfate I; keratan sulfate II (core 2-linked); keratan sulfate II (core 4-linked); chondroitin sulfate A (GalNAc4S-GlcA) proteoglycan; chondroitin sulfate B - dermatan sulfate (IdoA2S-GalNAc4S) proteoglycan; chondroitin sulfate C (GalNAc6S-GlcA) proteoglycan; chondroitin sulfate D (GlcNAc6S-GlcA2S) proteoglycan; chondroitin sulfate E (GalNAc4,6diS-GlcA) proteoglycan; hyaluronate; PA6; n2m2nmasn; sialyl-Tn antigen; disialyl-T antigen; estradiol-17beta 3-glucuronide; sarcosine; acetoacetate; pyruvate; (R)-3-hydroxybutanoate; L-lactate; D-lactate; mannose; xylitol; fructose; galactose; ADP-ribose; nicotinate; riboflavin; pyridoxine; pantothenate; folate; retinol; nitrite; chloride; alpha-tocopherol; alpha-tocotrienol; gamma-tocopherol; gamma-tocotrienol; ITP; dITP; ascorbate; thiamin; hydrogen-cyanide; homoserine; leukotriene F4; oxalate; lipoic acid; glucosamine; citrulline; D-xylose; glycophosphatidylinositol-(GPI)-anchored-protein-precursor; 13-cis-retinoyl-glucuronide; 24R,25-dihyoxyvitamin D2; 25-hydroxyvitamin D2; calcidiol; 2-hydroxybutyrate; 2-methylcitrate; 3,4-dihydroxyphenylethyleneglycol; L-dopa; cGMP; L-3-amino-isobutanoate; D-3-amino-isobutanoate; 4-hydroxy-debrisoquine; 4-hydroxyphenylacetate; isocaproic-aldehyde; 4-pyridoxate; 5-alpha-dihydrotestosterone; 5alpha-dihydrotestosterone-glucuronide; pentaglutamyl-folate(DHF); 5-hydroxy-omeprazole; 5-methyl-THF; heptaglutamyl-folate(DHF); L-arabitol; acetaldehyde; acetone; type III A glycolipid; type IIIAb; sialyl(1,3)-sialyl(2,6)-galactosylgloboside; adenine; adenosine; ADP.

Boundary reactions, extracellular, both ways: ADP-ribose-2-phosphate; etiocholan-3alpha-ol-17-one 3-glucuronide; AKG; beta-alanine; aldosterone; AMP; androsterone; androsterone-glucuronide; antipyrine; 20alpha-hydroxy-4-pregnen-3-one; aquacob(III)alamin; L-arabinose; bilirubin-bisglucuronoside; bilirubin; cAMP; beta-carotene; (-)-trans-carveol; cys-gly; cholate; glycocholate; taurocholate; glycochenodeoxycholate; taurochenodeoxycholate; cholesterol; citrate; CO; creatine; cytosine; L-carnitine; cortisol; corticosterone; cytidine; deoxycytidine; debrisoquin; dehydroascorbic acid; dehydroepiandrosterone sulfate; dihydrofolate; deoxyinosine; edaravone; 2,6-dimethylheptanoyl-carnitine; dopamine-3-O-sulfate; deoxyuridine; estradiol-17beta; 16-glucuronide-estriol; estrone 3-sulfate; formate; fucacgalfucgalacglcgalgluside heparan sulfate; fucfucfucgalacglc13galacglcgal14acglcgalgluside heparan sulfate; fucgalfucgalacglcgalgluside heparan sulfate; galfuc12gal14acglcgalgluside heparan sulfate; galgalfucfucgalacglcgalacglcgal14acglcgalgluside heparan sulfate; globoside; (5-L-glutamyl)-L-amino acid; GD1c; GDP; betaine; glycerate; GMP; GP1calpha; GQ1b; GQ1balpha; guanosine; GSSG; GSH; GTP; H2O2; 4-hydroxy-17beta-estradiol; hypoxanthine; IMP; inositol; inosine; cystine; leukotriene A4; leukotriene B4; leukotriene C4; LTD4; leukotriene E4; limonene; maltose; methanol; L-metanephrine; methylglyoxal; NAD+; NADP+; nicotinamide; NO; norepinephrine sulfate; O2-; 9-O-acetylated-GD3; 9-O-acetylated-GT3; omeprazole; phenylacetylglutamine; progesterone; prostaglandin D2; prostaglandin E1; prostaglandin E2; prostaglandin F2alpha; pyridoxamine; pyridoxal; ribitol; retinoate; retinoyl-glucuronide; ribose; sphinganine-1-phosphate; sphingosine-1-phosphate; serotonin; succinate; sucrose; taurine; thiocyanate; THF; thymidine; thyroxine; triiodothyronine; testosterone; testosterone glucuronide; thiosulfate; thromboxane A2; UDP; UMP; uracil; urea; uridine; UTP; vitamin D2; vitamin D3; 12-hydroxydodecanoic acid; galactosylglycerol; XTP; estriol; etiocholanolone; D-ornithine; D-arginine; creatinine; glucose-1,6-bisphosphate; L-iduronic acid; D-glucitol; G00032; orotate; pyridoxal-phosphate; xanthurenate; homovanillate; G00040; G00083; V3(NeuAc)2-Gb5Cer; coproporphyrin I; coproporphyrin III; gpi_sig; dgpi_prot heparan sulfate; 3-deoxy-D-glycero-D-galacto-2-nonulosonic acid.

Boundary reactions, extracellular, both ways: spermine; dolichol; glycogen; adrenic acid; eicosanoate; arachidonate; ATP; DPA; DHA; 1,2-diacylglycerol-LD-TAG pool; dihomo-gamma-linolenate; omega-3-arachidonic acid; elaidate; (S)-Glycerate; palmitate; palmitolate; cerotic acid; histamine; margaric acid; lignocerate; gamma-linolenate; 2-lysolecithin pool; nervonic acid; stearate; oleate; PC-LD pool; PG-CL pool; Phytanate; PS-LD pool; pentadecylic acid; retinyl-ester; stearidonic acid; TAG-VLDL pool; (6Z,9Z,12Z,15Z,18Z,21Z)-THA; (6Z,9Z,12Z,15Z,18Z)-TPA; EPA; myristic acid; cis-vaccenic acid; cholesterol-ester pool; CTP; dGMP; dGTP; DHAP; FAD; formaldehyde; glucose-1-phosphate; 3-ketolactose; uroporphyrinogen I; coproporphyrinogen I; GM2; PRPP; UDP-glucose; CDP; MAM00186s; chitobiose; Chenodeoxycholate; taurolithocholate; glycolithocholate; tauroursodeoxycholate; glycoursodeoxycholate; sulfochenodeoxycholate; lithocholate; ursodeoxycholate; sulfoglycolithocholate; sulfotaurolithocholate; prostaglandin A1; prostaglandin A2; prostaglandin B2; prostaglandin E3; prostaglandin F1alpha; hypothiocyanite; Cyanosulfurous Acid Anion; Cyanate; 2,3-cyclic-UMP; 3-UMP; hypochlorite; nitryl-chloride; gamma-CEHC-glucuronide; gamma-carboxyethyl-hydroxychroman; ceramide pool; hepoxilin A3; 3-Hydroxy Butyryl Carnitine; 3-Hydroxydodecanoylcarnitine; 3-Hydroxydecanoylcarnitine; 3-Hydroxyhexadecenoylcarnitine; 3-Hydroxyhexadecanoylcarnitine; 3-Hydroxy-Isovaleryl Carnitine; 3-Hydroxyoctadecadienoylcarnitine; 3-Hydroxyoctadecanoyl Carnitine; 3-Hydroxy-Tetradecanoyl Carnitine; 3-Hydroxy Tetradecenoyl-7-Carnitine; 3-Hydroxy Trans7,10-Hexadecadienoyl Carnitine; 3-Hydroxy Trans5,8Tetradecadienoyl Carnitine; Decanoyl Carnitine; Sebacoyl Carnitine; Dodecanedioyl Carnitine; Hexadecanedioic Acid Mono-L-Carnitine Ester; O-butanoylcarnitine; Tiglyl Carnitine; Glutaryl Carnitine; Hexanoyl Carnitine; Adipoyl Carnitine; L-octanoylcarnitine; Suberyl Carnitine; cis-erucic acid; behenic acid; Docosanedioicacid; Isovaleryl Carnitine; trans-4-hydroxy-L-proline; carnosine; 3alpha,12alpha-dihydroxy-5beta-cholanate; Glycylsarcosine; Leucylleucine; taurodeoxycholate; FMN; ubiquinone; ubiquinol; 4-hydroxyphenylpyruvate; 3-methyl-2-oxobutyrate; 2-oxo-3-methylvalerate; 4-methyl-2-oxopentanoate; 5-methylthioadenosine; 5-oxoproline; SAH; AICAR; anthranilate; N-carbamoyl-L-aspartate; 2-phospho-D-glycerate; 5-hydroxyindoleacetate; phosphocholine; L-cystathionine; dCMP; dimethylglycine; ethanolamine-phosphate; sn-glycerol-3-PC; glyceraldehyde; guanidinoacetate; homocysteine; isocitrate; 4-hydroxy-2-quinolinecarboxylic acid; L-2-aminoadipate; kynurenine; PEP; quinolinate; xanthosine; 3-phospho-D-glycerate; 3-hydroxyanthranilate; UDP-glucuronate; 3-hydroxy-L-kynurenine; sn-glycerol-3-phosphate.

Boundary reactions, extracellular, both ways: argininosuccinate; O-acetylcarnitine; O-propanoylcarnitine; (6Z,9Z)-octadecadienoylcarnitine; octadecenoylcarnitine(5); stearoylcarnitine; L-palmitoylcarnitine; palmitoleoyl-carnitine; 8,9-EET; 12(S)-HPETE; 15(S)-HPETE; 15-Keto-Prostaglandin F2A; 4-hydroxyphenyllactate; 3-hydroxyisobutyrate; hydracrylate; 3-(3-Hydroxy-Phenyl)Propionate Hydroxy Derivative Glucuronide; 3-Methylhistidine; 4-acetamidobutanoate; gamma-butyrobetaine; dihydrothymine; 5,6-Dihydrouracil; 5(S)-HPETE; provitamin D3; Acetyl-Glycine; N-acetylornithine; Adipic Acid; SAM; (S)-2-aminobutanoate; N-acetylmethionine; 13(S)-HPODE; 5(S)-HETE; prostaglandin J2; lipoxin A4; anandamide; 5,6-EET; 11,12-EET; 14,15-EET; 9(10)-EpOME; 12(13)-EpOME; 6-oxo-prostaglandin F1alpha; N-acetyl-L-alanine; beta-hydroxy-beta-methylbutyrate; 3-O-methyldopa; 6-trans-LTB4; 15(S)-HETrE; 15-deoxy-PGD2; androsterone sulfate; 15(S)-HEPE; leukotriene B5; 14,15-DiHETE; cortisone; Dodecanedioic Acid; (9E)-octadecenoylcarnitine; methylmalonate; Hexadecanediocacid; homogentisate; Homocitrulline; hexanoyl-CoA; linoleic-carnitine; L-pipecolate; (R)-mevalonate; L-hydroxylysine; Sebacicacid; Suberic Acid; N6,N6,N6-trimethyl-L-lysine; tetradecenoylcarnitine(5); thromboxane B2; urocanate; 10-HETE; 3-(3-Hydroxy-Phenyl)Propionate; 3-methoxytyramine; 5-aminolevulinate; D-Arabitol; N-acetyl-L-glutamate; allantoin; cis-gondoic acid; lauric acid; glycolate; phenylacetate; 3-phosphoserine; hippurate; benzoate; normetanephrine; 16alpha-hydroxyestrone; retinal; maltotetraose; L-Prolinylglycine; dihydrobiopterin; tetrahydrobiopterin; SM pool; L-Homocystine; F1alpha; de-Fuc form of PA6 (wo peptide linkage); N-acetylgalactosamine; N-acetylneuraminate; creatine-phosphate; azelaic acid; 3alpha,7alpha-dihydroxy-5beta-cholestanate; 3alpha,7alpha,12alpha-trihydroxy-5beta-cholestanate; 7-Ketolithocholate; 2-oxobutyrate; D-gluconic acid; fumarate; Glycylleucine; Glycylproline; malate; PPi; indoleacetate; NH4+; galactitol; glucuronate; putrescine; spermidine; xanthine; 4-hydroxybenzoate; 3,4-dihydroxyphenylacetate; phenylpyruvate; tyramine; 2-hydroxyphenylacetate; lanosterol; vanillylmandelate; glyoxalate; isovalerylglycine; Succinylacetone; 2-Hydroxy-Isovalerate; 2-Methyl-3-Hydroxy-Valerate; 3-Hydroxy-3-Methyl-Glutarate; 3-Hydroxy-Glutarate; 4-Hydroxy-Butyrate; N-acetyl-L-cysteine; 4-coumarate; 15(R)-HEPE; ecgonine-methyl ester; 12-hydroxy-arachidonate; 18-hydroxy-arachidonate; squalene; 5-guanidino-2-oxopentanoate; 4-androstene-3,17-dione; dehydroepiandrosterone; 5alpha-androstane-3,17-dione; 5alpha-androstane-3alpha,17beta-diol; estrone; 2-hydroxyestrone; 2-methoxyestradiol-17beta; 21-hydroxyallopregnanolone; 11-deoxycortisol; 11-deoxycorticosterone; pregnenolone; allopregnanolone; 17alpha-hydroxyprogesterone.

Boundary reactions, extracellular, both ways: 17alpha-hydroxypregnenolone; 5alpha-pregnane-3,20-dione; pregnenolone sulfate; 17alpha-hydroxypregnenolone sulfate; 24-hydroxycholesterol; 26-hydroxycholesterol; 25-hydroxycholesterol; desmosterol; cholesterol-sulfate; 3-iodo-L-tyrosine; 3,5-diiodo-L-tyrosine; 13-cis-retinoate; 9-cis-retinoate; 2,5-dihydroxybenzoate; 3,4-dihydroxymandelate; formyl-N-acetyl-5-methoxykynurenamine; peroxynitrite; (18R)-HEPE; 5(S)-HEPE; 5,15-DiHETE; 11-dehydro-thromboxane B2; 4-hydroxy-2-nonenal; homocysteine-thiolactone; gamma-glutamyl-cysteine; N8-acetylspermidine; 5-methoxytryptophol; melatonin; 6-hydroxymelatonin; picolinic acid; salsolinol; uroporphyrin I; N-methylhistamine; porphobilinogen; 1,3-diaminopropane; methylamine; propane-1,2-diol; L-xylulose; D-xylulose; malonic-dialdehyde; sphingosine; hexadecenoylcarnitine(9); imidazole-4-acetate; 5-hydroxytryptophol; 5,10-methylene-THF; protoporphyrin; aminoacetone; quinonoid dihydrobiopterin; sphinganine; selenomethionine; N1-acetylspermidine; calcitriol; pristanic acid; 12,13-hydroxyoctadec-9(z)-enoate; 9,10-hydroxyoctadec-12(Z)-enoate; fructose-1,6-bisphosphate; cocaine; 5-amino-2-oxopentanoic acid; apoC1; Dopamine 4-O-Sulphate; Dopamine-4-O-Glucuronide; Dopamine-3-O-Glucuronide; 5-S-glutathionyl-dopamine; GD3; glucosylceramide pool; GM3; 3,4-Dihydroxyphenylethanol; PI pool; 12(S)-HHT; 5-S-glutathionyl-L-dopa; GA1; NADH; Ursodeoxycholic acid 3-sulfate; 3'-S-hydroxy-pravastatin; 3'-S-hydroxy-pravastatin-tetranor; allopurinol; desacyl dehydro-pravastatin; oxypurinol; pravastatin; 2-arachidonoylglycerol; TAG-chylomicron pool; (10Z)-heptadecenoic acid; (11Z,14Z)-eicosadienoic acid; (11Z,14Z,17Z)-eicosatrienoic acid; (13Z)-eicosenoic acid; 13,16,19-docosatrienoic acid; 9-eicosenoic acid; cis-cetoleic acid; henicosanoic acid; mead acid; nonadecylic acid; physeteric acid; tricosanoic acid; ximenic acid; retinyl palmitate; biomass; chenodiol; LacCer pool; steroids; arachidonate derivatives.